One subsystem of GCA_000297775.1 (dienerlab/2026_strain_course), a genome-scale metabolic model of an organism or community that the file does not name: 3 reactions and 2 genes.

- H2O + ATP -> Phosphate + H+ + ADP in the cytosol. ATP phosphohydrolase (protein-secreting) (EC 7.1.2.2), encoded by JH815514_1_274 or JH815517_1_63.
- Phosphate [cytosol] + ADP [cytosol] + 4 H+ [extracellular space] -> H2O [cytosol] + 3 H+ [cytosol] + ATP [cytosol]. F(1)-ATPase (EC 7.1.2.2), encoded by JH815514_1_274.
- H2O [cytosol] + 2 H+ [cytosol] + ATP [cytosol] -> Phosphate [cytosol] + ADP [cytosol] + 3 H+ [extracellular space]. ATP synthase (three protons for one ATP) (EC 7.1.2.2), encoded by JH815514_1_274.

Genes: JH815514_1_274, JH815517_1_63

Subsystem: ATP biosynthesis